Glycerol-3-phosphate dehydrogenase [NAD(+)], cytoplasmic (gene GPD1, UniProt P21695, HMDBP00837, locus 12q12-q13); also called GPD-C, GPDH-C (part 31 of 162)

Organism: Homo sapiens

Pathways
Cardiolipin Biosynthesis CL(a-13:0/i-21:0/18:2(9Z,11Z)/i-14:0) (SMP48163); Cardiolipin Biosynthesis CL(a-13:0/i-21:0/18:2(9Z,11Z)/i-15:0) (SMP48164); Cardiolipin Biosynthesis CL(a-13:0/i-21:0/18:2(9Z,11Z)/i-16:0) (SMP48165); Cardiolipin Biosynthesis CL(a-13:0/i-21:0/18:2(9Z,11Z)/i-17:0) (SMP48166); Cardiolipin Biosynthesis CL(a-13:0/i-21:0/18:2(9Z,11Z)/i-18:0) (SMP48167); Cardiolipin Biosynthesis CL(a-13:0/i-21:0/18:2(9Z,11Z)/i-19:0) (SMP48168); Cardiolipin Biosynthesis CL(a-13:0/i-21:0/18:2(9Z,11Z)/i-20:0) (SMP48169); Cardiolipin Biosynthesis CL(a-13:0/i-21:0/18:2(9Z,11Z)/i-21:0) (SMP48170); Cardiolipin Biosynthesis CL(a-13:0/i-21:0/18:2(9Z,11Z)/i-22:0) (SMP48171); Cardiolipin Biosynthesis CL(a-13:0/i-21:0/18:2(9Z,11Z)/i-24:0) (SMP48172); Cardiolipin Biosynthesis CL(a-13:0/i-21:0/a-13:0/18:2(9Z,11Z)) (SMP48173); Cardiolipin Biosynthesis CL(a-13:0/i-21:0/a-13:0/a-13:0) (SMP48174); Cardiolipin Biosynthesis CL(a-13:0/i-21:0/a-13:0/a-15:0) (SMP48175); Cardiolipin Biosynthesis CL(a-13:0/i-21:0/a-13:0/a-17:0) (SMP48176); Cardiolipin Biosynthesis CL(a-13:0/i-21:0/a-13:0/a-21:0) (SMP48177); Cardiolipin Biosynthesis CL(a-13:0/i-21:0/a-13:0/a-25:0) (SMP48178); Cardiolipin Biosynthesis CL(a-13:0/i-21:0/a-13:0/i-12:0) (SMP48179); Cardiolipin Biosynthesis CL(a-13:0/i-21:0/a-13:0/i-13:0) (SMP48180); Cardiolipin Biosynthesis CL(a-13:0/i-21:0/a-13:0/i-14:0) (SMP48181); Cardiolipin Biosynthesis CL(a-13:0/i-21:0/a-13:0/i-15:0) (SMP48182); Cardiolipin Biosynthesis CL(a-13:0/i-21:0/a-13:0/i-16:0) (SMP48183); Cardiolipin Biosynthesis CL(a-13:0/i-21:0/a-13:0/i-17:0) (SMP48184); Cardiolipin Biosynthesis CL(a-13:0/i-21:0/a-13:0/i-18:0) (SMP48185); Cardiolipin Biosynthesis CL(a-13:0/i-21:0/a-13:0/i-19:0) (SMP48186); Cardiolipin Biosynthesis CL(a-13:0/i-21:0/a-13:0/i-20:0) (SMP48187); Cardiolipin Biosynthesis CL(a-13:0/i-21:0/a-13:0/i-21:0) (SMP48188); Cardiolipin Biosynthesis CL(a-13:0/i-21:0/a-13:0/i-22:0) (SMP48189); Cardiolipin Biosynthesis CL(a-13:0/i-21:0/a-13:0/i-24:0) (SMP48190); Cardiolipin Biosynthesis CL(a-13:0/i-21:0/a-15:0/18:2(9Z,11Z)) (SMP48191); Cardiolipin Biosynthesis CL(a-13:0/i-21:0/a-15:0/a-13:0) (SMP48192); Cardiolipin Biosynthesis CL(a-13:0/i-21:0/a-15:0/a-15:0) (SMP48193); Cardiolipin Biosynthesis CL(a-13:0/i-21:0/a-15:0/a-17:0) (SMP48194); Cardiolipin Biosynthesis CL(a-13:0/i-21:0/a-15:0/a-21:0) (SMP48195); Cardiolipin Biosynthesis CL(a-13:0/i-21:0/a-15:0/a-25:0) (SMP48196); Cardiolipin Biosynthesis CL(a-13:0/i-21:0/a-15:0/i-12:0) (SMP48197); Cardiolipin Biosynthesis CL(a-13:0/i-21:0/a-15:0/i-13:0) (SMP48198); Cardiolipin Biosynthesis CL(a-13:0/i-21:0/a-15:0/i-14:0) (SMP48199); Cardiolipin Biosynthesis CL(a-13:0/i-21:0/a-15:0/i-15:0) (SMP48200); Cardiolipin Biosynthesis CL(a-13:0/i-21:0/a-15:0/i-16:0) (SMP48201); Cardiolipin Biosynthesis CL(a-13:0/i-21:0/a-15:0/i-17:0) (SMP48202); Cardiolipin Biosynthesis CL(a-13:0/i-21:0/a-15:0/i-18:0) (SMP48203); Cardiolipin Biosynthesis CL(a-13:0/i-21:0/a-15:0/i-19:0) (SMP48204); Cardiolipin Biosynthesis CL(a-13:0/i-21:0/a-15:0/i-20:0) (SMP48205); Cardiolipin Biosynthesis CL(a-13:0/i-21:0/a-15:0/i-21:0) (SMP48206); Cardiolipin Biosynthesis CL(a-13:0/i-21:0/a-15:0/i-22:0) (SMP48207); Cardiolipin Biosynthesis CL(a-13:0/i-21:0/a-15:0/i-24:0) (SMP48208); Cardiolipin Biosynthesis CL(a-13:0/i-21:0/a-17:0/18:2(9Z,11Z)) (SMP48209); Cardiolipin Biosynthesis CL(a-13:0/i-21:0/a-17:0/a-13:0) (SMP48210); Cardiolipin Biosynthesis CL(a-13:0/i-21:0/a-17:0/a-15:0) (SMP48211); Cardiolipin Biosynthesis CL(a-13:0/i-21:0/a-17:0/a-17:0) (SMP48212); Cardiolipin Biosynthesis CL(a-13:0/i-21:0/a-17:0/a-21:0) (SMP48213); Cardiolipin Biosynthesis CL(a-13:0/i-21:0/a-17:0/a-25:0) (SMP48214); Cardiolipin Biosynthesis CL(a-13:0/i-21:0/a-17:0/i-12:0) (SMP48215); Cardiolipin Biosynthesis CL(a-13:0/i-21:0/a-17:0/i-13:0) (SMP48216); Cardiolipin Biosynthesis CL(a-13:0/i-21:0/a-17:0/i-14:0) (SMP48217); Cardiolipin Biosynthesis CL(a-13:0/i-21:0/a-17:0/i-15:0) (SMP48218); Cardiolipin Biosynthesis CL(a-13:0/i-21:0/a-17:0/i-16:0) (SMP48219); Cardiolipin Biosynthesis CL(a-13:0/i-21:0/a-17:0/i-17:0) (SMP48220); Cardiolipin Biosynthesis CL(a-13:0/i-21:0/a-17:0/i-18:0) (SMP48221); Cardiolipin Biosynthesis CL(a-13:0/i-21:0/a-17:0/i-19:0) (SMP48222); Cardiolipin Biosynthesis CL(a-13:0/i-21:0/a-17:0/i-20:0) (SMP48223); Cardiolipin Biosynthesis CL(a-13:0/i-21:0/a-17:0/i-21:0) (SMP48224); Cardiolipin Biosynthesis CL(a-13:0/i-21:0/a-17:0/i-22:0) (SMP48225); Cardiolipin Biosynthesis CL(a-13:0/i-21:0/a-17:0/i-24:0) (SMP48226); Cardiolipin Biosynthesis CL(a-13:0/i-21:0/a-21:0/18:2(9Z,11Z)) (SMP48227); Cardiolipin Biosynthesis CL(a-13:0/i-21:0/a-21:0/a-13:0) (SMP48228); Cardiolipin Biosynthesis CL(a-13:0/i-21:0/a-21:0/a-15:0) (SMP48229); Cardiolipin Biosynthesis CL(a-13:0/i-21:0/a-21:0/a-17:0) (SMP48230); Cardiolipin Biosynthesis CL(a-13:0/i-21:0/a-21:0/a-21:0) (SMP48231); Cardiolipin Biosynthesis CL(a-13:0/i-21:0/a-21:0/a-25:0) (SMP48232); Cardiolipin Biosynthesis CL(a-13:0/i-21:0/a-21:0/i-12:0) (SMP48233); Cardiolipin Biosynthesis CL(a-13:0/i-21:0/a-21:0/i-13:0) (SMP48234); Cardiolipin Biosynthesis CL(a-13:0/i-21:0/a-21:0/i-14:0) (SMP48235); Cardiolipin Biosynthesis CL(a-13:0/i-21:0/a-21:0/i-15:0) (SMP48236); Cardiolipin Biosynthesis CL(a-13:0/i-21:0/a-21:0/i-16:0) (SMP48237); Cardiolipin Biosynthesis CL(a-13:0/i-21:0/a-21:0/i-17:0) (SMP48238); Cardiolipin Biosynthesis CL(a-13:0/i-21:0/a-21:0/i-18:0) (SMP48239); Cardiolipin Biosynthesis CL(a-13:0/i-21:0/a-21:0/i-19:0) (SMP48240); Cardiolipin Biosynthesis CL(a-13:0/i-21:0/a-21:0/i-20:0) (SMP48241); Cardiolipin Biosynthesis CL(a-13:0/i-21:0/a-21:0/i-21:0) (SMP48242); Cardiolipin Biosynthesis CL(a-13:0/i-21:0/a-21:0/i-22:0) (SMP48243); Cardiolipin Biosynthesis CL(a-13:0/i-21:0/a-21:0/i-24:0) (SMP48244); Cardiolipin Biosynthesis CL(a-13:0/i-21:0/a-25:0/18:2(9Z,11Z)) (SMP48245); Cardiolipin Biosynthesis CL(a-13:0/i-21:0/a-25:0/a-13:0) (SMP48246); Cardiolipin Biosynthesis CL(a-13:0/i-21:0/a-25:0/a-15:0) (SMP48247); Cardiolipin Biosynthesis CL(a-13:0/i-21:0/a-25:0/a-17:0) (SMP48248); Cardiolipin Biosynthesis CL(a-13:0/i-21:0/a-25:0/a-21:0) (SMP48249); Cardiolipin Biosynthesis CL(a-13:0/i-21:0/a-25:0/a-25:0) (SMP48250); Cardiolipin Biosynthesis CL(a-13:0/i-21:0/a-25:0/i-12:0) (SMP48251); Cardiolipin Biosynthesis CL(a-13:0/i-21:0/a-25:0/i-13:0) (SMP48252); Cardiolipin Biosynthesis CL(a-13:0/i-21:0/a-25:0/i-14:0) (SMP48253); Cardiolipin Biosynthesis CL(a-13:0/i-21:0/a-25:0/i-15:0) (SMP48254); Cardiolipin Biosynthesis CL(a-13:0/i-21:0/a-25:0/i-16:0) (SMP48255); Cardiolipin Biosynthesis CL(a-13:0/i-21:0/a-25:0/i-17:0) (SMP48256); Cardiolipin Biosynthesis CL(a-13:0/i-21:0/a-25:0/i-18:0) (SMP48257); Cardiolipin Biosynthesis CL(a-13:0/i-21:0/a-25:0/i-19:0) (SMP48258); Cardiolipin Biosynthesis CL(a-13:0/i-21:0/a-25:0/i-20:0) (SMP48259); Cardiolipin Biosynthesis CL(a-13:0/i-21:0/a-25:0/i-21:0) (SMP48260); Cardiolipin Biosynthesis CL(a-13:0/i-21:0/a-25:0/i-22:0) (SMP48261); Cardiolipin Biosynthesis CL(a-13:0/i-21:0/a-25:0/i-24:0) (SMP48262); Cardiolipin Biosynthesis CL(a-13:0/i-21:0/i-12:0/18:2(9Z,11Z)) (SMP48263); Cardiolipin Biosynthesis CL(a-13:0/i-21:0/i-12:0/a-13:0) (SMP48264); Cardiolipin Biosynthesis CL(a-13:0/i-21:0/i-12:0/a-15:0) (SMP48265); Cardiolipin Biosynthesis CL(a-13:0/i-21:0/i-12:0/a-17:0) (SMP48266); Cardiolipin Biosynthesis CL(a-13:0/i-21:0/i-12:0/a-21:0) (SMP48267); Cardiolipin Biosynthesis CL(a-13:0/i-21:0/i-12:0/a-25:0) (SMP48268); Cardiolipin Biosynthesis CL(a-13:0/i-21:0/i-12:0/i-12:0) (SMP48269); Cardiolipin Biosynthesis CL(a-13:0/i-21:0/i-12:0/i-13:0) (SMP48270); Cardiolipin Biosynthesis CL(a-13:0/i-21:0/i-12:0/i-14:0) (SMP48271); Cardiolipin Biosynthesis CL(a-13:0/i-21:0/i-12:0/i-15:0) (SMP48272); Cardiolipin Biosynthesis CL(a-13:0/i-21:0/i-12:0/i-16:0) (SMP48273); Cardiolipin Biosynthesis CL(a-13:0/i-21:0/i-12:0/i-17:0) (SMP48274); Cardiolipin Biosynthesis CL(a-13:0/i-21:0/i-12:0/i-18:0) (SMP48275); Cardiolipin Biosynthesis CL(a-13:0/i-21:0/i-12:0/i-19:0) (SMP48276); Cardiolipin Biosynthesis CL(a-13:0/i-21:0/i-12:0/i-20:0) (SMP48277); Cardiolipin Biosynthesis CL(a-13:0/i-21:0/i-12:0/i-21:0) (SMP48278); Cardiolipin Biosynthesis CL(a-13:0/i-21:0/i-12:0/i-22:0) (SMP48279); Cardiolipin Biosynthesis CL(a-13:0/i-21:0/i-12:0/i-24:0) (SMP48280); Cardiolipin Biosynthesis CL(a-13:0/i-21:0/i-13:0/18:2(9Z,11Z)) (SMP48281); Cardiolipin Biosynthesis CL(a-13:0/i-21:0/i-13:0/a-13:0) (SMP48282); Cardiolipin Biosynthesis CL(a-13:0/i-21:0/i-13:0/a-15:0) (SMP48283); Cardiolipin Biosynthesis CL(a-13:0/i-21:0/i-13:0/a-17:0) (SMP48284); Cardiolipin Biosynthesis CL(a-13:0/i-21:0/i-13:0/a-21:0) (SMP48285); Cardiolipin Biosynthesis CL(a-13:0/i-21:0/i-13:0/a-25:0) (SMP48286); Cardiolipin Biosynthesis CL(a-13:0/i-21:0/i-13:0/i-12:0) (SMP48287); Cardiolipin Biosynthesis CL(a-13:0/i-21:0/i-13:0/i-13:0) (SMP48288); Cardiolipin Biosynthesis CL(a-13:0/i-21:0/i-13:0/i-14:0) (SMP48289); Cardiolipin Biosynthesis CL(a-13:0/i-21:0/i-13:0/i-15:0) (SMP48290); Cardiolipin Biosynthesis CL(a-13:0/i-21:0/i-13:0/i-16:0) (SMP48291); Cardiolipin Biosynthesis CL(a-13:0/i-21:0/i-13:0/i-17:0) (SMP48292); Cardiolipin Biosynthesis CL(a-13:0/i-21:0/i-13:0/i-18:0) (SMP48293); Cardiolipin Biosynthesis CL(a-13:0/i-21:0/i-13:0/i-19:0) (SMP48294); Cardiolipin Biosynthesis CL(a-13:0/i-21:0/i-13:0/i-20:0) (SMP48295); Cardiolipin Biosynthesis CL(a-13:0/i-21:0/i-13:0/i-22:0) (SMP48296); Cardiolipin Biosynthesis CL(a-13:0/i-21:0/i-13:0/i-24:0) (SMP48297); Cardiolipin Biosynthesis CL(a-13:0/i-21:0/i-14:0/18:2(9Z,11Z)) (SMP48298); Cardiolipin Biosynthesis CL(a-13:0/i-21:0/i-14:0/a-13:0) (SMP48299); Cardiolipin Biosynthesis CL(a-13:0/i-21:0/i-14:0/a-15:0) (SMP48300); Cardiolipin Biosynthesis CL(a-13:0/i-21:0/i-14:0/a-17:0) (SMP48301); Cardiolipin Biosynthesis CL(a-13:0/i-21:0/i-14:0/a-21:0) (SMP48302); Cardiolipin Biosynthesis CL(a-13:0/i-21:0/i-14:0/a-25:0) (SMP48303); Cardiolipin Biosynthesis CL(a-13:0/i-21:0/i-14:0/i-12:0) (SMP48304); Cardiolipin Biosynthesis CL(a-13:0/i-21:0/i-14:0/i-13:0) (SMP48305); Cardiolipin Biosynthesis CL(a-13:0/i-21:0/i-14:0/i-14:0) (SMP48306); Cardiolipin Biosynthesis CL(a-13:0/i-21:0/i-14:0/i-15:0) (SMP48307); Cardiolipin Biosynthesis CL(a-13:0/i-21:0/i-14:0/i-16:0) (SMP48308); Cardiolipin Biosynthesis CL(a-13:0/i-21:0/i-14:0/i-17:0) (SMP48309); Cardiolipin Biosynthesis CL(a-13:0/i-21:0/i-14:0/i-18:0) (SMP48310); Cardiolipin Biosynthesis CL(a-13:0/i-21:0/i-14:0/i-19:0) (SMP48311); Cardiolipin Biosynthesis CL(a-13:0/i-21:0/i-14:0/i-20:0) (SMP48312); Cardiolipin Biosynthesis CL(a-13:0/i-21:0/i-14:0/i-21:0) (SMP48313); Cardiolipin Biosynthesis CL(a-13:0/i-21:0/i-14:0/i-22:0) (SMP48314); Cardiolipin Biosynthesis CL(a-13:0/i-21:0/i-14:0/i-24:0) (SMP48315); Cardiolipin Biosynthesis CL(a-13:0/i-21:0/i-15:0/18:2(9Z,11Z)) (SMP48316); Cardiolipin Biosynthesis CL(a-13:0/i-21:0/i-15:0/a-13:0) (SMP48317); Cardiolipin Biosynthesis CL(a-13:0/i-21:0/i-15:0/a-15:0) (SMP48318); Cardiolipin Biosynthesis CL(a-13:0/i-21:0/i-15:0/a-17:0) (SMP48319); Cardiolipin Biosynthesis CL(a-13:0/i-21:0/i-15:0/a-21:0) (SMP48320); Cardiolipin Biosynthesis CL(a-13:0/i-21:0/i-15:0/a-25:0) (SMP48321); Cardiolipin Biosynthesis CL(a-13:0/i-21:0/i-15:0/i-12:0) (SMP48322); Cardiolipin Biosynthesis CL(a-13:0/i-21:0/i-15:0/i-13:0) (SMP48323); Cardiolipin Biosynthesis CL(a-13:0/i-21:0/i-15:0/i-14:0) (SMP48324); Cardiolipin Biosynthesis CL(a-13:0/i-21:0/i-15:0/i-15:0) (SMP48325); Cardiolipin Biosynthesis CL(a-13:0/i-21:0/i-15:0/i-16:0) (SMP48326); Cardiolipin Biosynthesis CL(a-13:0/i-21:0/i-15:0/i-17:0) (SMP48327); Cardiolipin Biosynthesis CL(a-13:0/i-21:0/i-15:0/i-18:0) (SMP48328); Cardiolipin Biosynthesis CL(a-13:0/i-21:0/i-15:0/i-19:0) (SMP48329); Cardiolipin Biosynthesis CL(a-13:0/i-21:0/i-15:0/i-20:0) (SMP48330); Cardiolipin Biosynthesis CL(a-13:0/i-21:0/i-15:0/i-21:0) (SMP48331); Cardiolipin Biosynthesis CL(a-13:0/i-21:0/i-15:0/i-22:0) (SMP48332); Cardiolipin Biosynthesis CL(a-13:0/i-21:0/i-16:0/18:2(9Z,11Z)) (SMP48333); Cardiolipin Biosynthesis CL(a-13:0/i-21:0/i-16:0/a-13:0) (SMP48334); Cardiolipin Biosynthesis CL(a-13:0/i-21:0/i-16:0/a-15:0) (SMP48335); Cardiolipin Biosynthesis CL(a-13:0/i-21:0/i-16:0/a-17:0) (SMP48336); Cardiolipin Biosynthesis CL(a-13:0/i-21:0/i-16:0/a-21:0) (SMP48337); Cardiolipin Biosynthesis CL(a-13:0/i-21:0/i-16:0/a-25:0) (SMP48338); Cardiolipin Biosynthesis CL(a-13:0/i-21:0/i-16:0/i-12:0) (SMP48339); Cardiolipin Biosynthesis CL(a-13:0/i-21:0/i-16:0/i-13:0) (SMP48340); Cardiolipin Biosynthesis CL(a-13:0/i-21:0/i-16:0/i-14:0) (SMP48341); Cardiolipin Biosynthesis CL(a-13:0/i-21:0/i-16:0/i-15:0) (SMP48342); Cardiolipin Biosynthesis CL(a-13:0/i-21:0/i-16:0/i-16:0) (SMP48343); Cardiolipin Biosynthesis CL(a-13:0/i-21:0/i-16:0/i-17:0) (SMP48344); Cardiolipin Biosynthesis CL(a-13:0/i-21:0/i-16:0/i-18:0) (SMP48345); Cardiolipin Biosynthesis CL(a-13:0/i-21:0/i-16:0/i-19:0) (SMP48346); Cardiolipin Biosynthesis CL(a-13:0/i-21:0/i-16:0/i-20:0) (SMP48347); Cardiolipin Biosynthesis CL(a-13:0/i-21:0/i-16:0/i-21:0) (SMP48348); Cardiolipin Biosynthesis CL(a-13:0/i-21:0/i-16:0/i-22:0) (SMP48349); Cardiolipin Biosynthesis CL(a-13:0/i-21:0/i-16:0/i-24:0) (SMP48350); Cardiolipin Biosynthesis CL(a-13:0/i-21:0/i-17:0/18:2(9Z,11Z)) (SMP48351); Cardiolipin Biosynthesis CL(a-13:0/i-21:0/i-17:0/a-13:0) (SMP48352); Cardiolipin Biosynthesis CL(a-13:0/i-21:0/i-17:0/a-15:0) (SMP48353); Cardiolipin Biosynthesis CL(a-13:0/i-21:0/i-17:0/a-17:0) (SMP48354); Cardiolipin Biosynthesis CL(a-13:0/i-21:0/i-17:0/a-21:0) (SMP48355); Cardiolipin Biosynthesis CL(a-13:0/i-21:0/i-17:0/a-25:0) (SMP48356); Cardiolipin Biosynthesis CL(a-13:0/i-21:0/i-17:0/i-12:0) (SMP48357); Cardiolipin Biosynthesis CL(a-13:0/i-21:0/i-17:0/i-13:0) (SMP48358); Cardiolipin Biosynthesis CL(a-13:0/i-21:0/i-17:0/i-14:0) (SMP48359); Cardiolipin Biosynthesis CL(a-13:0/i-21:0/i-17:0/i-15:0) (SMP48360); Cardiolipin Biosynthesis CL(a-13:0/i-21:0/i-17:0/i-16:0) (SMP48361); Cardiolipin Biosynthesis CL(a-13:0/i-21:0/i-17:0/i-17:0) (SMP48362); Cardiolipin Biosynthesis CL(a-13:0/i-21:0/i-17:0/i-18:0) (SMP48363); Cardiolipin Biosynthesis CL(a-13:0/i-21:0/i-17:0/i-19:0) (SMP48364); Cardiolipin Biosynthesis CL(a-13:0/i-21:0/i-17:0/i-20:0) (SMP48365); Cardiolipin Biosynthesis CL(a-13:0/i-21:0/i-17:0/i-21:0) (SMP48366); Cardiolipin Biosynthesis CL(a-13:0/i-21:0/i-17:0/i-22:0) (SMP48367); Cardiolipin Biosynthesis CL(a-13:0/i-21:0/i-17:0/i-24:0) (SMP48368); Cardiolipin Biosynthesis CL(a-13:0/i-21:0/i-18:0/18:2(9Z,11Z)) (SMP48369); Cardiolipin Biosynthesis CL(a-13:0/i-21:0/i-18:0/a-13:0) (SMP48370); Cardiolipin Biosynthesis CL(a-13:0/i-21:0/i-18:0/a-15:0) (SMP48371); Cardiolipin Biosynthesis CL(a-13:0/i-21:0/i-18:0/a-17:0) (SMP48372); Cardiolipin Biosynthesis CL(a-13:0/i-21:0/i-18:0/a-21:0) (SMP48373); Cardiolipin Biosynthesis CL(a-13:0/i-21:0/i-18:0/a-25:0) (SMP48374); Cardiolipin Biosynthesis CL(a-13:0/i-21:0/i-18:0/i-12:0) (SMP48375); Cardiolipin Biosynthesis CL(a-13:0/i-21:0/i-18:0/i-13:0) (SMP48376); Cardiolipin Biosynthesis CL(a-13:0/i-21:0/i-18:0/i-14:0) (SMP48377); Cardiolipin Biosynthesis CL(a-13:0/i-21:0/i-18:0/i-15:0) (SMP48378); Cardiolipin Biosynthesis CL(a-13:0/i-21:0/i-18:0/i-16:0) (SMP48379); Cardiolipin Biosynthesis CL(a-13:0/i-21:0/i-18:0/i-17:0) (SMP48380); Cardiolipin Biosynthesis CL(a-13:0/i-21:0/i-18:0/i-18:0) (SMP48381); Cardiolipin Biosynthesis CL(a-13:0/i-21:0/i-18:0/i-19:0) (SMP48382); Cardiolipin Biosynthesis CL(a-13:0/i-21:0/i-18:0/i-20:0) (SMP48383); Cardiolipin Biosynthesis CL(a-13:0/i-21:0/i-18:0/i-21:0) (SMP48384); Cardiolipin Biosynthesis CL(a-13:0/i-21:0/i-18:0/i-22:0) (SMP48385); Cardiolipin Biosynthesis CL(a-13:0/i-21:0/i-18:0/i-24:0) (SMP48386); Cardiolipin Biosynthesis CL(a-13:0/i-21:0/i-19:0/18:2(9Z,11Z)) (SMP48387); Cardiolipin Biosynthesis CL(a-13:0/i-21:0/i-19:0/a-13:0) (SMP48388); Cardiolipin Biosynthesis CL(a-13:0/i-21:0/i-19:0/a-15:0) (SMP48389); Cardiolipin Biosynthesis CL(a-13:0/i-21:0/i-19:0/a-17:0) (SMP48390); Cardiolipin Biosynthesis CL(a-13:0/i-21:0/i-19:0/a-21:0) (SMP48391); Cardiolipin Biosynthesis CL(a-13:0/i-21:0/i-19:0/a-25:0) (SMP48392); Cardiolipin Biosynthesis CL(a-13:0/i-21:0/i-19:0/i-12:0) (SMP48393); Cardiolipin Biosynthesis CL(a-13:0/i-21:0/i-19:0/i-13:0) (SMP48394); Cardiolipin Biosynthesis CL(a-13:0/i-21:0/i-19:0/i-14:0) (SMP48395); Cardiolipin Biosynthesis CL(a-13:0/i-21:0/i-19:0/i-15:0) (SMP48396); Cardiolipin Biosynthesis CL(a-13:0/i-21:0/i-19:0/i-16:0) (SMP48397); Cardiolipin Biosynthesis CL(a-13:0/i-21:0/i-19:0/i-17:0) (SMP48398); Cardiolipin Biosynthesis CL(a-13:0/i-21:0/i-19:0/i-18:0) (SMP48399); Cardiolipin Biosynthesis CL(a-13:0/i-21:0/i-19:0/i-19:0) (SMP48400); Cardiolipin Biosynthesis CL(a-13:0/i-21:0/i-19:0/i-20:0) (SMP48401); Cardiolipin Biosynthesis CL(a-13:0/i-21:0/i-19:0/i-21:0) (SMP48402); Cardiolipin Biosynthesis CL(a-13:0/i-21:0/i-19:0/i-22:0) (SMP48403); Cardiolipin Biosynthesis CL(a-13:0/i-21:0/i-19:0/i-24:0) (SMP48404); Cardiolipin Biosynthesis CL(a-13:0/i-21:0/i-20:0/18:2(9Z,11Z)) (SMP48405); Cardiolipin Biosynthesis CL(a-13:0/i-21:0/i-20:0/a-13:0) (SMP48406); Cardiolipin Biosynthesis CL(a-13:0/i-21:0/i-20:0/a-15:0) (SMP48407); Cardiolipin Biosynthesis CL(a-13:0/i-21:0/i-20:0/a-17:0) (SMP48408); Cardiolipin Biosynthesis CL(a-13:0/i-21:0/i-20:0/a-21:0) (SMP48409); Cardiolipin Biosynthesis CL(a-13:0/i-21:0/i-20:0/a-25:0) (SMP48410); Cardiolipin Biosynthesis CL(a-13:0/i-21:0/i-20:0/i-12:0) (SMP48411); Cardiolipin Biosynthesis CL(a-13:0/i-21:0/i-20:0/i-13:0) (SMP48412); Cardiolipin Biosynthesis CL(a-13:0/i-21:0/i-20:0/i-14:0) (SMP48413); Cardiolipin Biosynthesis CL(a-13:0/i-21:0/i-20:0/i-15:0) (SMP48414); Cardiolipin Biosynthesis CL(a-13:0/i-21:0/i-20:0/i-16:0) (SMP48415); Cardiolipin Biosynthesis CL(a-13:0/i-21:0/i-20:0/i-17:0) (SMP48416); Cardiolipin Biosynthesis CL(a-13:0/i-21:0/i-20:0/i-18:0) (SMP48417); Cardiolipin Biosynthesis CL(a-13:0/i-21:0/i-20:0/i-19:0) (SMP48418); Cardiolipin Biosynthesis CL(a-13:0/i-21:0/i-20:0/i-20:0) (SMP48419); Cardiolipin Biosynthesis CL(a-13:0/i-21:0/i-20:0/i-21:0) (SMP48420); Cardiolipin Biosynthesis CL(a-13:0/i-21:0/i-20:0/i-22:0) (SMP48421); Cardiolipin Biosynthesis CL(a-13:0/i-21:0/i-20:0/i-24:0) (SMP48422); Cardiolipin Biosynthesis CL(a-13:0/i-21:0/i-21:0/18:2(9Z,11Z)) (SMP48423); Cardiolipin Biosynthesis CL(a-13:0/i-21:0/i-21:0/a-13:0) (SMP48424); Cardiolipin Biosynthesis CL(a-13:0/i-21:0/i-21:0/a-15:0) (SMP48425); Cardiolipin Biosynthesis CL(a-13:0/i-21:0/i-21:0/a-17:0) (SMP48426); Cardiolipin Biosynthesis CL(a-13:0/i-21:0/i-21:0/a-21:0) (SMP48427); Cardiolipin Biosynthesis CL(a-13:0/i-21:0/i-21:0/a-25:0) (SMP48428); Cardiolipin Biosynthesis CL(a-13:0/i-21:0/i-21:0/i-12:0) (SMP48429); Cardiolipin Biosynthesis CL(a-13:0/i-21:0/i-21:0/i-13:0) (SMP48430); Cardiolipin Biosynthesis CL(a-13:0/i-21:0/i-21:0/i-14:0) (SMP48431); Cardiolipin Biosynthesis CL(a-13:0/i-21:0/i-21:0/i-15:0) (SMP48432); Cardiolipin Biosynthesis CL(a-13:0/i-21:0/i-21:0/i-16:0) (SMP48433); Cardiolipin Biosynthesis CL(a-13:0/i-21:0/i-21:0/i-17:0) (SMP48434); Cardiolipin Biosynthesis CL(a-13:0/i-21:0/i-21:0/i-18:0) (SMP48435); Cardiolipin Biosynthesis CL(a-13:0/i-21:0/i-21:0/i-19:0) (SMP48436); Cardiolipin Biosynthesis CL(a-13:0/i-21:0/i-21:0/i-20:0) (SMP48437); Cardiolipin Biosynthesis CL(a-13:0/i-21:0/i-21:0/i-21:0) (SMP48438); Cardiolipin Biosynthesis CL(a-13:0/i-21:0/i-21:0/i-22:0) (SMP48439); Cardiolipin Biosynthesis CL(a-13:0/i-21:0/i-21:0/i-24:0) (SMP48440); Cardiolipin Biosynthesis CL(a-13:0/i-21:0/i-22:0/18:2(9Z,11Z)) (SMP48441); Cardiolipin Biosynthesis CL(a-13:0/i-21:0/i-22:0/a-13:0) (SMP48442); Cardiolipin Biosynthesis CL(a-13:0/i-21:0/i-22:0/a-15:0) (SMP48443); Cardiolipin Biosynthesis CL(a-13:0/i-21:0/i-22:0/a-17:0) (SMP48444); Cardiolipin Biosynthesis CL(a-13:0/i-21:0/i-22:0/a-21:0) (SMP48445); Cardiolipin Biosynthesis CL(a-13:0/i-21:0/i-22:0/a-25:0) (SMP48446); Cardiolipin Biosynthesis CL(a-13:0/i-21:0/i-22:0/i-12:0) (SMP48447); Cardiolipin Biosynthesis CL(a-13:0/i-21:0/i-22:0/i-13:0) (SMP48448); Cardiolipin Biosynthesis CL(a-13:0/i-21:0/i-22:0/i-14:0) (SMP48449); Cardiolipin Biosynthesis CL(a-13:0/i-21:0/i-22:0/i-15:0) (SMP48450); Cardiolipin Biosynthesis CL(a-13:0/i-21:0/i-22:0/i-16:0) (SMP48451); Cardiolipin Biosynthesis CL(a-13:0/i-21:0/i-22:0/i-17:0) (SMP48452); Cardiolipin Biosynthesis CL(a-13:0/i-21:0/i-22:0/i-18:0) (SMP48453); Cardiolipin Biosynthesis CL(a-13:0/i-21:0/i-22:0/i-19:0) (SMP48454); Cardiolipin Biosynthesis CL(a-13:0/i-21:0/i-22:0/i-20:0) (SMP48455); Cardiolipin Biosynthesis CL(a-13:0/i-21:0/i-22:0/i-21:0) (SMP48456); Cardiolipin Biosynthesis CL(a-13:0/i-21:0/i-22:0/i-22:0) (SMP48457); Cardiolipin Biosynthesis CL(a-13:0/i-21:0/i-22:0/i-24:0) (SMP48458); Cardiolipin Biosynthesis CL(a-13:0/i-21:0/i-24:0/18:2(9Z,11Z)) (SMP48459); Cardiolipin Biosynthesis CL(a-13:0/i-21:0/i-24:0/a-13:0) (SMP48460); Cardiolipin Biosynthesis CL(a-13:0/i-21:0/i-24:0/a-15:0) (SMP48461); Cardiolipin Biosynthesis CL(a-13:0/i-21:0/i-24:0/a-17:0) (SMP48462); Cardiolipin Biosynthesis CL(a-13:0/i-21:0/i-24:0/a-21:0) (SMP48463); Cardiolipin Biosynthesis CL(a-13:0/i-21:0/i-24:0/a-25:0) (SMP48464); Cardiolipin Biosynthesis CL(a-13:0/i-21:0/i-24:0/i-12:0) (SMP48465); Cardiolipin Biosynthesis CL(a-13:0/i-21:0/i-24:0/i-13:0) (SMP48466); Cardiolipin Biosynthesis CL(a-13:0/i-21:0/i-24:0/i-14:0) (SMP48467); Cardiolipin Biosynthesis CL(a-13:0/i-21:0/i-24:0/i-15:0) (SMP48468); Cardiolipin Biosynthesis CL(a-13:0/i-21:0/i-24:0/i-16:0) (SMP48469); Cardiolipin Biosynthesis CL(a-13:0/i-21:0/i-24:0/i-17:0) (SMP48470); Cardiolipin Biosynthesis CL(a-13:0/i-21:0/i-24:0/i-18:0) (SMP48471); Cardiolipin Biosynthesis CL(a-13:0/i-21:0/i-24:0/i-19:0) (SMP48472); Cardiolipin Biosynthesis CL(a-13:0/i-21:0/i-24:0/i-20:0) (SMP48473); Cardiolipin Biosynthesis CL(a-13:0/i-21:0/i-24:0/i-21:0) (SMP48474); Cardiolipin Biosynthesis CL(a-13:0/i-21:0/i-24:0/i-22:0) (SMP48475); Cardiolipin Biosynthesis CL(a-13:0/i-21:0/i-24:0/i-24:0) (SMP48478); Cardiolipin Biosynthesis CL(a-13:0/i-22:0/18:2(9Z,11Z)/18:2(9Z,11Z)) (SMP48477); Cardiolipin Biosynthesis CL(a-13:0/i-22:0/18:2(9Z,11Z)/a-13:0) (SMP48479); Cardiolipin Biosynthesis CL(a-13:0/i-22:0/18:2(9Z,11Z)/a-15:0) (SMP48480); Cardiolipin Biosynthesis CL(a-13:0/i-22:0/18:2(9Z,11Z)/a-17:0) (SMP48481); Cardiolipin Biosynthesis CL(a-13:0/i-22:0/18:2(9Z,11Z)/a-21:0) (SMP48482); Cardiolipin Biosynthesis CL(a-13:0/i-22:0/18:2(9Z,11Z)/a-25:0) (SMP48483)